Pathway: Acarbose and validamycin biosynthesis - Neisseria meningitidis H44/76 (serogroup B)
KEGG pathway nmh00525
Organism: Neisseria meningitidis H44/76 (serogroup B) (Prokaryotes > Bacteria > Betaproteobacteria > Neisseria)
The steps and any description are KEGG's general ones. This genome's genes are matched to them by orthology.
Class: Metabolism > Biosynthesis of other secondary metabolites

## Reactions
- D-Glucose 1-phosphate => dTDP-glucose. dTTP + D-Glucose 1-phosphate <=> Diphosphate + dTDP-glucose (R02328, EC 2.7.7.24). Catalysed by glucose-1-phosphate thymidylyltransferase: rfbA1 (NMBH4476_0063), rfbA2 (NMBH4476_0080).
- dTDP-glucose => dTDP-4-oxo-6-deoxy-D-glucose. dTDP-glucose <=> dTDP-4-oxo-6-deoxy-D-glucose + H2O (R06513, EC 4.2.1.46). Catalysed by dTDP-glucose 4,6-dehydratase: rfbB1 (NMBH4476_0064), rfbB2 (NMBH4476_0079).
